AGORA2 Escherichia coli P0305260 8: Biotin metabolism
Organism: Escherichia coli P0305260 8
17 reactions and 9 genes.

reaction | equation | compartment | EC | gene rule | PMID
AOXSr: 8-amino-7-oxononanoate synthase | L-alanine + proton + Pimeloyl-CoA ⇌ 8-Amino-7-oxononanoate + Carbon dioxide + Coenzyme A | cytosol | 2.3.1.47 | - | -
AMAOTr: adenosylmethionine-8-amino-7-oxononanoate transaminase | 8-Amino-7-oxononanoate + S-Adenosyl-L-methionine ⇌ S-Adenosyl-4-methylthio-2-oxobutanoate + 7,8-Diaminononanoate | cytosol | 2.6.1.62 | 1116082.3.1007.peg | -
DBTS: dethiobiotin synthase | ATP + Carbon dioxide + 7,8-Diaminononanoate → ADP + Dethiobiotin + 3 proton + hydrogenphosphate | cytosol | 6.3.3.3 | 1116082.3.1011.peg or 1116082.3.1875.peg | -
BTS4: Biotin synthase | S-Adenosyl-L-methionine + Dethiobiotin + Sulfur → Biotin + 5-Deoxyadenosine + proton + L-methionine | cytosol | 2.8.1.6 | 1116082.3.1008.peg | -
BSORx: Biotin sulfoxide reductase | d-biotin d-sulfoxide + proton + Nicotinamide adenine dinucleotide - reduced → Biotin + Water + Nicotinamide adenine dinucleotide | cytosol | 1.-.-.- | ECP03052608_RS04305 | -
BSORy: Biotin sulfoxide reductase | d-biotin d-sulfoxide + proton + Nicotinamide adenine dinucleotide phosphate - reduced → Biotin + Water + Nicotinamide adenine dinucleotide phosphate | cytosol | 1.-.-.- | ECP03052608_RS04305 | -
BTNCLi: biotin-carboxyl-carrier-protein:carbon-dioxide ligase (ADP-forming) | Holocarboxylase (biotin covalent bound to Lys residue of apoC) + ATP + Bicarbonate → ADP + Carboxybiotin-carboxyl-carrier protein + proton + hydrogenphosphate | cytosol | - | ECP03052608_RS05685 and unknown gene and ECP03052608_RS21765 and ECP03052608_RS05680 | -
MALCOAMT: Malonyl-CoA methyltransferase BioC | S-Adenosyl-L-methionine + Malonyl-CoA → S-Adenosyl-L-homocysteine + Malonyl-CoA methyl ester | cytosol | 2.1.1.197 | - | -
MALCOACD: Malonyl-CoA condensation catalyzed by FabH | proton + Malonyl-[acyl-carrier protein] + Malonyl-CoA methyl ester → 3-ketoglutaryl-ACP methyl ester + Carbon dioxide + Coenzyme A | cytosol | - | - | -
3OAACPR1: 3-ketoacyl-ACP-reductase (FabG) | 3-ketoglutaryl-ACP methyl ester + proton + Nicotinamide adenine dinucleotide phosphate - reduced → 3-hydroxyglutaryl-ACP methyl ester + Nicotinamide adenine dinucleotide phosphate | cytosol | - | - | -
3HACPR1: 3-hydroxyacyl-ACP-dehydratase (FabZ) | 3-hydroxyglutaryl-ACP methyl ester → Enoylglutaryl-ACP methyl ester + Water | cytosol | - | - | -
EACPR1: Enoyl-ACP-reductase (FabI) | Enoylglutaryl-ACP methyl ester + proton + Nicotinamide adenine dinucleotide phosphate - reduced → Glutaryl-ACP methyl ester + Nicotinamide adenine dinucleotide phosphate | cytosol | - | - | -
GACPCD: Glutaryl-ACP condensation catalyzed by FabB or FabF | Glutaryl-ACP methyl ester + proton + Malonyl-[acyl-carrier protein] → 3-ketopimeloyl-ACP methyl ester + acyl carrier protein + Carbon dioxide | cytosol | - | - | -
3OAACPR2: 3-ketoacyl-ACP-reductase (FabG) | 3-ketopimeloyl-ACP methyl ester + proton + Nicotinamide adenine dinucleotide phosphate - reduced → 3-hydroxypimeloyl-ACP methyl ester + Nicotinamide adenine dinucleotide phosphate | cytosol | - | - | -
3HACPR2: 3-hydroxyacyl-ACP-dehydratase (FabZ) | 3-hydroxypimeloyl-ACP methyl ester → Enoylpimeloyl-ACP methyl ester + Water | cytosol | - | - | -
EACPR2: Enoyl-ACP-reductase (FabI) | Enoylpimeloyl-ACP methyl ester + proton + Nicotinamide adenine dinucleotide phosphate - reduced → Nicotinamide adenine dinucleotide phosphate + Pimeloyl-ACP methyl ester | cytosol | - | - | -
PMACPME: Cleavage of ester from pimeloyl-ACP methyl ester (BioH) | Water + Pimeloyl-ACP methyl ester → proton + methanol + Pimeloyl-ACP | cytosol | 3.1.1.85 | 1116082.3.3722_4.peg | -